Path2Models BMID000000142290: Dioxin degradation
Organism: Deinococcus gobiensis (strain DSM 21396 / JCM 16679 / CGMCC 1.7299 / I-0)
4 reactions and 1 gene.
The model assigns no subsystems; reactions are grouped by the KEGG pathway of their KEGG reaction, so a group may be only a fragment of its pathway. Arrows are two-way because the pipeline did not curate directions.

- H(+) + NADH(2-) + biphenyl + dioxygen <-> (1S,2R)-3-phenylcyclohexa-3,5-diene-1,2-diol + NAD(+) in the intracellular. biphenyl,NADH2:oxygen oxidoreductase (2,3-hydroxylating) (EC 1.14.12.18), encoded by DGo_CA2273.
- H(+) + biphenyl + dioxygen + NADPH <-> (1S,2R)-3-phenylcyclohexa-3,5-diene-1,2-diol + NADP(+) in the intracellular. biphenyl,NADH:oxygen oxidoreductase (2,3-hydroxylating) (EC 1.14.12.18), encoded by DGo_CA2273.
- H(+) + dioxygen + NADPH + 4-chlorobiphenyl <-> NADP(+) + (1S,2R)-3-(4-chlorophenyl)cyclohexa-3,5-diene-1,2-diol in the intracellular. R05262 (EC 1.14.12.18), encoded by DGo_CA2273.
- H(+) + NADH(2-) + dioxygen + 4-chlorobiphenyl <-> (1S,2R)-3-(4-chlorophenyl)cyclohexa-3,5-diene-1,2-diol + NAD(+) in the intracellular. biphenyl,NADH:oxygen oxidoreductase (2,3-hydroxylating) (EC 1.14.12.18), encoded by DGo_CA2273.